Starch and sucrose metabolism in Yarrowia lipolytica
Subsystem of v4.1.2 (Halion1/dFBA-Y.lipo), a genome-scale metabolic model of Yarrowia lipolytica. It holds 19 reactions and 26 genes.

1. alpha,alpha-trehalase (y000193), EC 3.2.1.28
   H2O + trehalose → 2 D-glucose  (vacuole)
   Genes: YALI0E07744g
   Note: Reaction included due to orthology with S. cerevisiae gene, added by getModelFromHomology

2. exo-1,3-beta-glucan glucohydrase (y000370), EC 3.2.1.58, 3.2.1.6
   (1-3)-beta-D-glucan + H2O → D-glucose  (extracellular)
   Genes: YALI0B03564g or YALI0B17996g or YALI0F05390g
   Evidence: PMID 8458852
   Note: Reaction included due to orthology and bidirectional BLAST with S. cerevisiae gene, added by getModelFromHomology

3. glucan 1,4-alpha-glucosidase, vacuole (y000464), EC 3.2.1.3
   glycogen + H2O → D-glucose  (vacuole)
   Genes: YALI0E05203g
   Evidence: PMID 11486014
   Note: Reaction included due to orthology with S. cerevisiae gene, added by getModelFromHomology

4. hexokinase (D-fructose:ATP) (y000533), EC 2.7.1.1
   ATP + D-fructose → ADP + D-fructose 6-phosphate + H+  (cytoplasm)
   Genes: YALI0B22308g
   Note: Reaction included due to bidirectional BLAST with S. cerevisiae gene, added by getModelFromHomology

5. glucose-6-phosphate isomerase (y000467), EC 5.3.1.9
   D-glucose 6-phosphate ⇌ D-fructose 6-phosphate  (cytoplasm)
   Genes: YALI0F07711g
   Evidence: PMID 8435847
   Note: Reaction included due to orthology and bidirectional BLAST with S. cerevisiae gene, added by getModelFromHomology

6. hexokinase (D-mannose:ATP) (y000535), EC 2.7.1.1
   ATP + D-mannose → ADP + D-mannose 6-phosphate + H+  (cytoplasm)
   Genes: YALI0B22308g
   Note: Reaction included due to bidirectional BLAST with S. cerevisiae gene, added by getModelFromHomology

7. phosphopentomutase (y000907), EC 5.4.2.2, 5.4.2.7
   alpha-D-ribose 1-phosphate ⇌ ribose-5-phosphate  (cytoplasm)
   Genes: YALI0E02090g or YALI0E02244g
   Note: Reaction included due to orthology and bidirectional BLAST with S. cerevisiae gene, added by getModelFromHomology

8. sucrose hydrolyzing enxyme (y001024), EC 3.2.1.26
   H2O + sucrose → D-fructose + D-glucose  (extracellular)
   Genes: YALI0E26719g
   Note: Reaction included due to orthology and bidirectional BLAST with S. cerevisiae gene, added by getModelFromHomology

9. cellobiose glucohydrolase (y300056), EC 3.2.1.21
   H2O + cellobiose → 2 D-glucose  (cytoplasm)
   Genes: YALI0F01672g or YALI0D18381g or YALI0B14289g
   Note: Reaction included from KEGG

10. hexokinase (D-glucose:ATP) (y000534), EC 2.7.1.1, 2.7.1.2
   ATP + D-glucose → ADP + D-glucose 6-phosphate + H+  (cytoplasm)
   Genes: YALI0B22308g or YALI0E15488g
   Evidence: PMID 6394965
   Note: Reaction included due to bidirectional BLAST with S. cerevisiae gene, added by getModelFromHomology

11. alpha,alpha-trehalose-phosphate synthase (UDP-forming) (y000195), EC 2.4.1.15, 3.1.3.12
   D-glucose 6-phosphate + UDP-D-glucose → alpha,alpha-trehalose 6-phosphate + H+ + UDP  (cytoplasm)
   Genes: YALI0E14685g and YALI0D14476g and YALI0E31086g
   Evidence: PMID 21623372
   Note: Reaction included due to orthology and bidirectional BLAST with S. cerevisiae gene, added by getModelFromHomology, manual curated grRules

12. trehalose-phosphatase (y001051), EC 2.4.1.15, 3.1.3.12
   alpha,alpha-trehalose 6-phosphate + H2O → phosphate + trehalose  (cytoplasm)
   Genes: YALI0E14685g and YALI0D14476g and YALI0E31086g
   Evidence: PMID 21623372
   Note: Reaction included due to orthology and bidirectional BLAST with S. cerevisiae gene, added by getModelFromHomology, manual curated grRules

13. alpha,alpha-trehalase (y000194), EC 3.2.1.28
   H2O + trehalose → 2 D-glucose  (cytoplasm)
   Genes: YALI0D15598g
   Evidence: PMID 8764988
   Note: Reaction included due to orthology and bidirectional BLAST with S. cerevisiae gene, added by getModelFromHomology

14. phosphoglucomutase (y000888), EC 5.4.2.2
   D-glucose 6-phosphate ⇌ D-glucose 1-phosphate  (cytoplasm)
   Genes: YALI0E02090g
   Evidence: PMID 18042468, 8119301
   Note: Reaction included due to orthology and bidirectional BLAST with S. cerevisiae gene, added by getModelFromHomology

15. UTP-glucose-1-phosphate uridylyltransferase (y001084), EC 2.7.7.9
   D-glucose 1-phosphate + H+ + UTP ⇌ diphosphate + UDP-D-glucose  (cytoplasm)
   Genes: YALI0A02310g
   Evidence: PMID 7588797
   Note: Reaction included due to orthology and bidirectional BLAST with S. cerevisiae gene, added by getModelFromHomology

16. 1,3-beta-glucan synthase (y000005), EC 2.4.1.34
   UDP-D-glucose [cytoplasm] → (1-3)-beta-D-glucan [cell envelope] + H+ [cytoplasm] + UDP [cytoplasm]
   Genes: YALI0C01411g or YALI0E21021g
   Evidence: PMID 7649185

17. glycogen (starch) synthase (y000510), EC 2.4.1.11, 2.4.1.186
   H2O + UDP-D-glucose → glycogen + H+ + UDP  (cytoplasm)
   Genes: (YALI0C21065g and YALI0F18502g) or (YALI0F08723g and YALI0F18502g)
   Evidence: PMID 8900126
   Note: Reaction included due to orthology and bidirectional BLAST with S. cerevisiae gene, added by getModelFromHomology, manual curated grRules

18. glucan 1,4-alpha-glucosidase (y000463), EC 2.4.1.25, 3.2.1.33
   glycogen + H2O → D-glucose  (cytoplasm)
   Genes: YALI0A19074g
   Evidence: PMID 11094287
   Note: Reaction included due to orthology and bidirectional BLAST with S. cerevisiae gene, added by getModelFromHomology

19. glycogen phosphorylase (y000511), EC 2.4.1.1
   glycogen + phosphate → D-glucose 1-phosphate  (cytoplasm)
   Genes: YALI0F04169g
   Note: Reaction included due to orthology and bidirectional BLAST with S. cerevisiae gene, added by getModelFromHomology

Genes: YALI0C01411g, YALI0E21021g, YALI0E07744g, YALI0D15598g, YALI0E14685g, YALI0D14476g, YALI0E31086g, YALI0B03564g, YALI0B17996g, YALI0F05390g, YALI0A19074g, YALI0E05203g, YALI0F07711g, YALI0C21065g, YALI0F18502g, YALI0F08723g, YALI0F04169g, YALI0B22308g, YALI0E15488g, YALI0E02090g, YALI0E02244g, YALI0E26719g, YALI0A02310g, YALI0F01672g, YALI0D18381g, YALI0B14289g